Galactose metabolism in an organism or community that the file does not name
Subsystem of BIN_10 (joshamilton/Hamilton_acI_2017), a genome-scale metabolic model of an organism or community that the file does not name. It holds 7 reactions and 4 genes.
The model file names no subsystems; reactions are grouped by the subsystem or pathway that their identifiers have in BiGG, VMH, KEGG or MetaCyc, so a group may be only a fragment of its pathway.

1. ATP:D-tagatose-6-phosphate 1-phosphotransferase, EC 2.7.1.11, 2.7.1.144, 2.7.1.56
   D-Tagatose 6-phosphate <=> D-Tagatose 1,6-biphosphate  (cytosol)
   Genes: BIN_10_CDS_1536

2. rxn03838, EC 3.2.1.22
   Manninotriose => Galactose + Melibiose  (cytosol)
   Genes: BIN_10_CDS_1192

3. ATP:D-galactose 1-phosphotransferase, EC 2.7.1.6
   Galactose <=> D-Galactose 1-phosphate  (cytosol)
   Genes: BIN_10_CDS_1190

4. UTP:alpha-D-hexose-1-phosphate uridylyltransferase, EC 2.7.7.10
   UTP + D-Galactose 1-phosphate <=> UDP-galactose  (cytosol)
   Genes: BIN_10_CDS_1191

5. alpha-D-Glucoside glucohydrolase, EC 3.2.1.22
   Melibiose <=> D-Glucose + Galactose  (cytosol)
   Genes: BIN_10_CDS_1192

6. a-galactosidase (stachyose), EC 3.2.1.22
   Stachyose => Galactose + Melitose  (cytosol)
   Genes: BIN_10_CDS_1192

7. Raffinose galactohydrolase, EC 3.2.1.22
   Melitose => Sucrose + Galactose  (cytosol)
   Genes: BIN_10_CDS_1192

Genes: BIN_10_CDS_1191, BIN_10_CDS_1190, BIN_10_CDS_1536, BIN_10_CDS_1192